A KEGG organism pathway
Organism: Ruegeria sp. YS9 (Prokaryotes > Bacteria > Alphaproteobacteria > Ruegeria)
Genes are placed on KEGG's reference pathway by orthology. The organism may not use every step.
Only part of this genome's gene assignments is listed here.

## Genes
NOR97_13525: exodeoxyribonuclease III [K01142; EC 3.1.11.2]
ligA (NOR97_07310): DNA ligase (NAD+) [K01972; EC 6.5.1.2]
polA (NOR97_14640): DNA polymerase I [K02335; EC 2.7.7.7]
mutY (NOR97_13640): A/G-specific adenine glycosylase [K03575; EC 3.2.2.31]
recJ (NOR97_05165): single-stranded-DNA-specific exonuclease [K07462; EC 3.1.-.-]
mutM (NOR97_16385): formamidopyrimidine-DNA glycosylase [K10563; EC 3.2.2.23, 4.2.99.18]
nth (NOR97_14220): endonuclease III [K10773; EC 3.2.2.-, 4.2.99.18]

This pathway is Base excision repair - Ruegeria sp. YS9.
KEGG pathway ruy03410
Class: Genetic Information Processing > Replication and repair

Base excision repair (BER) is the predominant DNA damage repair pathway for the processing of small base lesions, derived from oxidation and alkylation damages. BER is normally defined as DNA repair initiated by lesion-specific DNA glycosylases and completed by either of the two sub-pathways: short-patch BER where only one nucleotide is replaced and long-patch BER where 2-13 nucleotides are replaced. Each sub-pathway of BER relies on the formation of protein complexes that assemble at the site of the DNA lesion and facilitate repair in a coordinated fashion. This process of complex formation appears to provide an increase in specificity and efficiency to the BER pathway, thereby facilitating the maintenance of genome integrity by preventing the accumulation of highly toxic repair intermediates.
